EMBL GEMs Campylobacter lari RM2100 RM2100 ATCC BAA 1060D: Amino Acid Metabolism
Organism: Campylobacter lari RM2100 RM2100 ATCC BAA 1060D
3 reactions and 3 genes.
The model file names no subsystems; reactions are grouped by the subsystem or pathway that their identifiers have in BiGG, VMH, KEGG or MetaCyc, so a group may be only a fragment of its pathway.

1. Carboxyspermidine dehydrogenase (CSPMDDH), EC 1.5.1.43
   L-Aspartate 4-semialdehyde + H+ + NADPH + Putrescine → H2O + NADP+ + Carboxyspermidine  (cytosol)
   Genes: WP_012661194.1

2. Carboxynorspermidine decarboxylase (CSPMDDC), EC 4.1.1.96
   H+ + Carboxyspermidine → CO2 + Spermidine  (cytosol)
   Genes: WP_012661096.1

3. PUTA3, EC 1.2.1.88
   L-Glutamate 5-semialdehyde + H2O + NAD+ → L-Glutamate + 2 H+ + NADH  (cytosol)
   Genes: WP_012661105.1